One subsystem of Alcanivorax-pacificus (paromita98/RECONSTRUCTION-OF-GENOME-SCALE-METABOLIC-MODEL), a genome-scale metabolic model of Isoalcanivorax pacificus: 18 reactions.

- Phosphate + Adenosine ⇌ Adenine + Ribose 1-phosphate in the cytosol. Adenosine:phosphate alpha-D-ribosyltransferase (EC 2.4.2.1), no gene assigned.
- PRPP + Adenine → PPi + H+ + AMP in the cytosol. AMP:diphosphate phospho-D-ribosyltransferase (EC 2.4.2.8), no gene assigned.
- Phosphate + Deoxyadenosine ⇌ Adenine + deoxyribose-1-phosphate in the cytosol. Deoxyadenosine:orthophosphate ribosyltransferase (EC 2.4.2.1), no gene assigned.
- Phosphate + Deoxyguanosine ⇌ Guanine + deoxyribose-1-phosphate in the cytosol. Deoxyguanosine:orthophosphate ribosyltransferase (EC 2.4.2.1), no gene assigned.
- PRPP + Guanine → PPi + H+ + GMP in the cytosol. GMP:diphosphate 5-phospho-alpha-D-ribosyltransferase (EC 2.4.2.8), no gene assigned.
- Phosphate + Guanosine ⇌ Ribose 1-phosphate + Guanine in the cytosol. guanosine:phosphate alpha-D-ribosyltransferase (EC 2.4.2.1), no gene assigned.
- Phosphate + Inosine ⇌ Ribose 1-phosphate + HYXN in the cytosol. inosine:phosphate alpha-D-ribosyltransferase (EC 2.4.2.1), no gene assigned.
- PRPP + HYXN → PPi + H+ + IMP in the cytosol. IMP:diphosphate phospho-D-ribosyltransferase (EC 2.4.2.8), no gene assigned.
- Phosphate + Deoxyinosine ⇌ HYXN + deoxyribose-1-phosphate in the cytosol. Deoxyinosine:orthophosphate ribosyltransferase (EC 2.4.2.1), no gene assigned.
- Phosphate + Deoxyuridine ⇌ Uracil + deoxyribose-1-phosphate in the cytosol. deoxyuridine:orthophosphate 2-deoxy-D-ribosyltransferase (EC 2.4.2.1), no gene assigned.
- Phosphate + Nebularine ⇌ Ribose 1-phosphate + Purine in the cytosol. purine-nucleoside:phosphate ribosyltransferase (EC 2.4.2.1), no gene assigned.
- Phosphate + N-Ribosylnicotinamide → H+ + Ribose 1-phosphate + Nicotinamide in the cytosol. N-Ribosylnicotinamide:orthophosphate ribosyltransferase (EC 2.4.2.1), no gene assigned.
- Phosphate + Nicotinate D-ribonucleoside → H+ + Ribose 1-phosphate + Niacin in the cytosol. Nicotinate D-ribonucleoside:orthophosphate ribosyltransferase (EC 2.4.2.1), no gene assigned.
- Phosphate + Xanthosine → Ribose 1-phosphate + XAN in the cytosol. Xanthosine:orthophosphate ribosyltransferase (EC 2.4.2.1), no gene assigned.
- PRPP + XAN → PPi + H+ + XMP in the cytosol. XMP:pyrophosphate phosphoribosyltransferase (EC 2.4.2.8), no gene assigned.
- PRPP + Mercaptopurine ⇌ PPi + 6-Thioinosine 5'-monophosphate in the cytosol. 6-thioinosine 5'-monophosphate:diphosphate phospho-D-ribosyltransferase (EC 2.4.2.8), no gene assigned.
- PRPP + 6-Methylmercaptopurine → PPi + 6-Methylthioinosine-5'-monophosphate in the cytosol. 6-methylthiopurine 5'-monophosphate ribonucleotide:diphosphate phospho-D-ribosyltransferase (EC 2.4.2.8), no gene assigned.
- PRPP + Thioguanine ⇌ PPi + 6-Thioguanosine monophosphate in the cytosol. 6-thioguanosine monophosphate:diphosphate phospho-D-ribosyltransferase (EC 2.4.2.8), no gene assigned.

Subsystem: guanine and guanosine salvage